One subsystem of Bacillus cereus AH187 (F4810/72) (Tharos-ux/miscoto_tp), a genome-scale metabolic model of Bacillus cereus AH187: 184 reactions and 203 genes (part 2 of 2).

84. Glycyl-L-glutamate transport via ABC system
   Water [cytosol] + ATP [cytosol] + Glycyl-L-glutamate [extracellular] -> proton [cytosol] + hydrogenphosphate [cytosol] + ADP [cytosol] + Glycyl-L-glutamate [cytosol]
   Genes: 6666666.58844.peg.550 or 6666666.58844.peg.1540 or 6666666.58844.peg.514 or 6666666.58844.peg.1016 or 6666666.58844.peg.3076 or 6666666.58844.peg.516 or 6666666.58844.peg.519 or 6666666.58844.peg.3781 or 6666666.58844.peg.3778 or 6666666.58844.peg.2162 or 6666666.58844.peg.520 or 6666666.58844.peg.2321 or 6666666.58844.peg.1543 or 6666666.58844.peg.2131 or 6666666.58844.peg.546 or 6666666.58844.peg.1537 or 6666666.58844.peg.1012 or 6666666.58844.peg.1221 or 6666666.58844.peg.547 or 6666666.58844.peg.3779 or 6666666.58844.peg.1015 or 6666666.58844.peg.515 or 6666666.58844.peg.1541 or 6666666.58844.peg.551 or 6666666.58844.peg.1165 or 6666666.58844.peg.513 or 6666666.58844.peg.1013 or 6666666.58844.peg.1539 or 6666666.58844.peg.549 or 6666666.58844.peg.2675

85. transport of Glycylleucine by the apical PEPT1 amino acid transporters across the brush border cells of the enterocytes of the intestine and renal cells
   proton [extracellular] + Glycylleucine [extracellular] -> proton [cytosol] + Glycylleucine [cytosol]
   Genes: 6666666.58844.peg.550 or 6666666.58844.peg.1540 or 6666666.58844.peg.514 or 6666666.58844.peg.1016 or 6666666.58844.peg.3076 or 6666666.58844.peg.516 or 6666666.58844.peg.519 or 6666666.58844.peg.3781 or 6666666.58844.peg.3778 or 6666666.58844.peg.2162 or 6666666.58844.peg.520 or 6666666.58844.peg.2321 or 6666666.58844.peg.1543 or 6666666.58844.peg.2131 or 6666666.58844.peg.546 or 6666666.58844.peg.1537 or 6666666.58844.peg.1012 or 6666666.58844.peg.1221 or 6666666.58844.peg.547 or 6666666.58844.peg.3779 or 6666666.58844.peg.1015 or 6666666.58844.peg.515 or 6666666.58844.peg.1541 or 6666666.58844.peg.551 or 6666666.58844.peg.1165 or 6666666.58844.peg.513 or 6666666.58844.peg.1013 or 6666666.58844.peg.1539 or 6666666.58844.peg.549 or 6666666.58844.peg.2675

86. Glycyl-L-methionine transport via ABC system
   Water [cytosol] + ATP [cytosol] + Glycyl-L-methionine [extracellular] -> proton [cytosol] + hydrogenphosphate [cytosol] + ADP [cytosol] + Glycyl-L-methionine [cytosol]
   Genes: 6666666.58844.peg.550 or 6666666.58844.peg.1540 or 6666666.58844.peg.514 or 6666666.58844.peg.1016 or 6666666.58844.peg.3076 or 6666666.58844.peg.516 or 6666666.58844.peg.519 or 6666666.58844.peg.3781 or 6666666.58844.peg.3778 or 6666666.58844.peg.2162 or 6666666.58844.peg.520 or 6666666.58844.peg.2321 or 6666666.58844.peg.1543 or 6666666.58844.peg.2131 or 6666666.58844.peg.546 or 6666666.58844.peg.1537 or 6666666.58844.peg.1012 or 6666666.58844.peg.1221 or 6666666.58844.peg.547 or 6666666.58844.peg.3779 or 6666666.58844.peg.1015 or 6666666.58844.peg.515 or 6666666.58844.peg.1541 or 6666666.58844.peg.551 or 6666666.58844.peg.1165 or 6666666.58844.peg.513 or 6666666.58844.peg.1013 or 6666666.58844.peg.1539 or 6666666.58844.peg.549 or 6666666.58844.peg.2675

87. Glycyl-L-phenylalanine transport via ABC system
   Water [cytosol] + ATP [cytosol] + Glycylphenylalanine [extracellular] -> proton [cytosol] + hydrogenphosphate [cytosol] + ADP [cytosol] + Glycylphenylalanine [cytosol]
   Genes: 6666666.58844.peg.550 or 6666666.58844.peg.1540 or 6666666.58844.peg.514 or 6666666.58844.peg.1016 or 6666666.58844.peg.3076 or 6666666.58844.peg.516 or 6666666.58844.peg.519 or 6666666.58844.peg.3781 or 6666666.58844.peg.3778 or 6666666.58844.peg.2162 or 6666666.58844.peg.520 or 6666666.58844.peg.2321 or 6666666.58844.peg.1543 or 6666666.58844.peg.2131 or 6666666.58844.peg.546 or 6666666.58844.peg.1537 or 6666666.58844.peg.1012 or 6666666.58844.peg.1221 or 6666666.58844.peg.547 or 6666666.58844.peg.3779 or 6666666.58844.peg.1015 or 6666666.58844.peg.515 or 6666666.58844.peg.1541 or 6666666.58844.peg.551 or 6666666.58844.peg.1165 or 6666666.58844.peg.513 or 6666666.58844.peg.1013 or 6666666.58844.peg.1539 or 6666666.58844.peg.549 or 6666666.58844.peg.2675

88. Glycyl-L-proline transport via ABC system
   Water [cytosol] + ATP [cytosol] + Glycylproline [extracellular] -> proton [cytosol] + hydrogenphosphate [cytosol] + ADP [cytosol] + Glycylproline [cytosol]
   Genes: 6666666.58844.peg.550 or 6666666.58844.peg.1540 or 6666666.58844.peg.514 or 6666666.58844.peg.1016 or 6666666.58844.peg.3076 or 6666666.58844.peg.516 or 6666666.58844.peg.519 or 6666666.58844.peg.3781 or 6666666.58844.peg.3778 or 6666666.58844.peg.2162 or 6666666.58844.peg.520 or 6666666.58844.peg.2321 or 6666666.58844.peg.1543 or 6666666.58844.peg.2131 or 6666666.58844.peg.546 or 6666666.58844.peg.1537 or 6666666.58844.peg.1012 or 6666666.58844.peg.1221 or 6666666.58844.peg.547 or 6666666.58844.peg.3779 or 6666666.58844.peg.1015 or 6666666.58844.peg.515 or 6666666.58844.peg.1541 or 6666666.58844.peg.551 or 6666666.58844.peg.1165 or 6666666.58844.peg.513 or 6666666.58844.peg.1013 or 6666666.58844.peg.1539 or 6666666.58844.peg.549 or 6666666.58844.peg.2675

89. Glycyl-L-tyrosine transport via ABC system
   Water [cytosol] + ATP [cytosol] + Glycyl-L-tyrosine [extracellular] -> proton [cytosol] + hydrogenphosphate [cytosol] + ADP [cytosol] + Glycyl-L-tyrosine [cytosol]
   Genes: 6666666.58844.peg.550 or 6666666.58844.peg.1540 or 6666666.58844.peg.514 or 6666666.58844.peg.1016 or 6666666.58844.peg.3076 or 6666666.58844.peg.516 or 6666666.58844.peg.519 or 6666666.58844.peg.3781 or 6666666.58844.peg.3778 or 6666666.58844.peg.2162 or 6666666.58844.peg.520 or 6666666.58844.peg.2321 or 6666666.58844.peg.1543 or 6666666.58844.peg.2131 or 6666666.58844.peg.546 or 6666666.58844.peg.1537 or 6666666.58844.peg.1012 or 6666666.58844.peg.1221 or 6666666.58844.peg.547 or 6666666.58844.peg.3779 or 6666666.58844.peg.1015 or 6666666.58844.peg.515 or 6666666.58844.peg.1541 or 6666666.58844.peg.551 or 6666666.58844.peg.1165 or 6666666.58844.peg.513 or 6666666.58844.peg.1013 or 6666666.58844.peg.1539 or 6666666.58844.peg.549 or 6666666.58844.peg.2675

90. glycine reversible transport via proton symport
   proton [extracellular] + Glycine [extracellular] <-> proton [cytosol] + Glycine [cytosol]
   Genes: 6666666.58844.peg.1048

91. H2O transport via diffusion
   Water [extracellular] <-> Water [cytosol]

92. h2s transport (diffusion)
   Hydrogen sulfide [extracellular] <-> Hydrogen sulfide [cytosol]

93. hydrogen transport
   Hydrogen [cytosol] <-> Hydrogen [extracellular]

94. fatty acid transport via diffusion
   Hexadecanoate (n-C16:0) [extracellular] <-> Hexadecanoate (n-C16:0) [cytosol]

95. Heme transport via ABC system, EC 3.6.3.41
   Water [cytosol] + ATP [cytosol] + Protoheme [extracellular] -> proton [cytosol] + hydrogenphosphate [cytosol] + ADP [cytosol] + Protoheme [cytosol]

96. hexanesulfonate transport via ABC system
   Water [cytosol] + ATP [cytosol] + hexanesulfonate [extracellular] -> proton [cytosol] + hydrogenphosphate [cytosol] + ADP [cytosol] + hexanesulfonate [cytosol]
   Genes: 6666666.58844.peg.3147 and (6666666.58844.peg.3144 or 6666666.58844.peg.3146) and 6666666.58844.peg.3148

97. Mercury (Hg+2) ABC transporter
   Water [cytosol] + ATP [cytosol] + Hg2+ [cytosol] -> proton [cytosol] + hydrogenphosphate [cytosol] + ADP [cytosol] + Hg2+ [extracellular]
   Genes: 6666666.58844.peg.3947 or 6666666.58844.peg.769

98. L-histidine reversible transport via proton symport
   proton [extracellular] + L-histidine [extracellular] <-> proton [cytosol] + L-histidine [cytosol]

99. Hypoxanthine transport irreversible
   Hypoxanthine [extracellular] -> Hypoxanthine [cytosol]
   Genes: 6666666.58844.peg.1112

100. L-isoleucine transport via ABC system
   Water [cytosol] + ATP [cytosol] + L-isoleucine [extracellular] -> proton [cytosol] + hydrogenphosphate [cytosol] + ADP [cytosol] + L-isoleucine [cytosol]
   Genes: 6666666.58844.peg.2210 or 6666666.58844.peg.2214 or 6666666.58844.peg.2212 or 6666666.58844.peg.2211 or 6666666.58844.peg.2213

101. L-isoleucine reversible transport via proton symport
   proton [extracellular] + L-isoleucine [extracellular] <-> proton [cytosol] + L-isoleucine [cytosol]
   Genes: 6666666.58844.peg.1045 or 6666666.58844.peg.2195 or 6666666.58844.peg.4832 or 6666666.58844.peg.1166 or 6666666.58844.peg.2342 or 6666666.58844.peg.1796

102. Indole-3-acetate transport in via proton symport reversible
   proton [extracellular] + indole-3-acetate [extracellular] <-> proton [cytosol] + indole-3-acetate [cytosol]

103. inosine transport in via proton symport, reversible
   proton [extracellular] + Inosine [extracellular] <-> proton [cytosol] + Inosine [cytosol]
   Genes: 6666666.58844.peg.5340 or 6666666.58844.peg.5341 or 6666666.58844.peg.653 or 6666666.58844.peg.3206 or 6666666.58844.peg.960 or 6666666.58844.peg.2182 or 6666666.58844.peg.5532

104. isethionate transport via ABC system
   Water [cytosol] + ATP [cytosol] + Isethionic acid [extracellular] -> proton [cytosol] + hydrogenphosphate [cytosol] + ADP [cytosol] + Isethionic acid [cytosol]
   Genes: 6666666.58844.peg.3147 and (6666666.58844.peg.3144 or 6666666.58844.peg.3146) and 6666666.58844.peg.3148

105. L-cysteate transport via ABC system
   Water [cytosol] + ATP [cytosol] + L-cysteate(1-) [extracellular] -> proton [cytosol] + hydrogenphosphate [cytosol] + ADP [cytosol] + L-cysteate(1-) [cytosol]
   Genes: 6666666.58844.peg.3147 and (6666666.58844.peg.3144 or 6666666.58844.peg.3146) and 6666666.58844.peg.3148

106. L-leucine transport via ABC system
   Water [cytosol] + ATP [cytosol] + L-leucine [extracellular] -> proton [cytosol] + hydrogenphosphate [cytosol] + ADP [cytosol] + L-leucine [cytosol]
   Genes: 6666666.58844.peg.2210 or 6666666.58844.peg.2214 or 6666666.58844.peg.2212 or 6666666.58844.peg.2211 or 6666666.58844.peg.2213

107. L-leucine reversible transport via proton symport
   proton [extracellular] + L-leucine [extracellular] <-> proton [cytosol] + L-leucine [cytosol]
   Genes: 6666666.58844.peg.1045 or 6666666.58844.peg.2195 or 6666666.58844.peg.4832 or 6666666.58844.peg.1166 or 6666666.58844.peg.2342 or 6666666.58844.peg.1796

108. maltohexaose transport via ABC system
   Water [cytosol] + ATP [cytosol] + Maltohexaose [extracellular] -> proton [cytosol] + hydrogenphosphate [cytosol] + ADP [cytosol] + Maltohexaose [cytosol]
   Genes: 6666666.58844.peg.4305 or 6666666.58844.peg.2278 or 6666666.58844.peg.4302 or 6666666.58844.peg.4301 or 6666666.58844.peg.4300

109. Maltotriose transport via ABC system, EC 3.6.3
   Water [cytosol] + ATP [cytosol] + maltotriose [extracellular] -> proton [cytosol] + hydrogenphosphate [cytosol] + ADP [cytosol] + maltotriose [cytosol]
   Genes: 6666666.58844.peg.4301 and 6666666.58844.peg.4302 and (6666666.58844.peg.4305 or 6666666.58844.peg.2278) and 6666666.58844.peg.4300

110. maltose transport via ABC system, EC 3.6.3.19
   Water [cytosol] + ATP [cytosol] + Maltose [extracellular] -> proton [cytosol] + hydrogenphosphate [cytosol] + ADP [cytosol] + Maltose [cytosol]
   Genes: 6666666.58844.peg.4305 or 6666666.58844.peg.2278 or (6666666.58844.peg.4301 and 6666666.58844.peg.4302 and 6666666.58844.peg.4300) or 6666666.58844.peg.2278

111. maltose transport via PEP:Pyr PTS
   Phosphoenolpyruvate [cytosol] + Maltose [extracellular] -> pyruvate [cytosol] + Maltose 6-phosphate [cytosol]
   Genes: 6666666.58844.peg.4340 and 6666666.58844.peg.717 and 6666666.58844.peg.717

112. D-mannose transport via PEP:Pyr PTS
   Phosphoenolpyruvate [cytosol] + D-Mannose [extracellular] -> pyruvate [cytosol] + D-Mannose 6-phosphate [cytosol]
   Genes: 6666666.58844.peg.4340

113. L-methionyl-L-alanine transport via ABC system
   Water [cytosol] + ATP [cytosol] + L-methionyl-L-alanine [extracellular] -> proton [cytosol] + hydrogenphosphate [cytosol] + ADP [cytosol] + L-methionyl-L-alanine [cytosol]
   Genes: 6666666.58844.peg.550 or 6666666.58844.peg.1540 or 6666666.58844.peg.514 or 6666666.58844.peg.1016 or 6666666.58844.peg.3076 or 6666666.58844.peg.516 or 6666666.58844.peg.519 or 6666666.58844.peg.3781 or 6666666.58844.peg.3778 or 6666666.58844.peg.2162 or 6666666.58844.peg.520 or 6666666.58844.peg.2321 or 6666666.58844.peg.1543 or 6666666.58844.peg.2131 or 6666666.58844.peg.546 or 6666666.58844.peg.1537 or 6666666.58844.peg.1012 or 6666666.58844.peg.1221 or 6666666.58844.peg.547 or 6666666.58844.peg.3779 or 6666666.58844.peg.1015 or 6666666.58844.peg.515 or 6666666.58844.peg.1541 or 6666666.58844.peg.551 or 6666666.58844.peg.1165 or 6666666.58844.peg.513 or 6666666.58844.peg.1013 or 6666666.58844.peg.1539 or 6666666.58844.peg.549 or 6666666.58844.peg.2675

114. D-methionine transport via ABC system
   Water [cytosol] + ATP [cytosol] + D-Methionine [extracellular] -> proton [cytosol] + hydrogenphosphate [cytosol] + ADP [cytosol] + D-Methionine [cytosol]
   Genes: (6666666.58844.peg.504 or 6666666.58844.peg.5253 or 6666666.58844.peg.635 or 6666666.58844.peg.5254) and (6666666.58844.peg.634 or 6666666.58844.peg.5255 or 6666666.58844.peg.502)

115. L-methionine S-oxide transport via ABC system
   Water [cytosol] + ATP [cytosol] + L-Methionine Sulfoxide [extracellular] -> proton [cytosol] + hydrogenphosphate [cytosol] + ADP [cytosol] + L-Methionine Sulfoxide [cytosol]
   Genes: (6666666.58844.peg.504 or 6666666.58844.peg.5253 or 6666666.58844.peg.635 or 6666666.58844.peg.5254) and (6666666.58844.peg.634 or 6666666.58844.peg.5255 or 6666666.58844.peg.502)

116. L-methionine-S-oxide reductase, reversible, EC 1.8.4.13, 1.8.4.14
   Reduced thioredoxin + L-Methionine Sulfoxide <-> Water + Oxidized thioredoxin + L-methionine  (cytosol)
   Genes: 6666666.58844.peg.5741 or 6666666.58844.peg.2143

117. L-methionine R-oxide transport via ABC system
   Water [cytosol] + ATP [cytosol] + L-methionine-R-sulfoxide [extracellular] -> proton [cytosol] + hydrogenphosphate [cytosol] + ADP [cytosol] + L-methionine-R-sulfoxide [cytosol]
   Genes: (6666666.58844.peg.504 or 6666666.58844.peg.5253 or 6666666.58844.peg.635 or 6666666.58844.peg.5254) and (6666666.58844.peg.634 or 6666666.58844.peg.5255 or 6666666.58844.peg.502)

118. L-methionine transport via ABC system
   Water [cytosol] + ATP [cytosol] + L-methionine [extracellular] -> proton [cytosol] + hydrogenphosphate [cytosol] + ADP [cytosol] + L-methionine [cytosol]
   Genes: (6666666.58844.peg.504 or 6666666.58844.peg.5253 or 6666666.58844.peg.635 or 6666666.58844.peg.5254) and (6666666.58844.peg.634 or 6666666.58844.peg.5255 or 6666666.58844.peg.502)

119. mannitol transport via PEP:Pyr PTS
   Phosphoenolpyruvate [cytosol] + D-Mannitol [extracellular] -> pyruvate [cytosol] + D-Mannitol 1-phosphate [cytosol]
   Genes: 6666666.58844.peg.4340

120. manganese transport in via proton symport
   proton [extracellular] + Mn2+ [extracellular] -> proton [cytosol] + Mn2+ [cytosol]
   Genes: 6666666.58844.peg.2167

121. molybdate transport via ABC system, EC 3.6.3.29
   Water [cytosol] + ATP [cytosol] + Molybdate [extracellular] -> proton [cytosol] + hydrogenphosphate [cytosol] + ADP [cytosol] + Molybdate [cytosol]
   Genes: 6666666.58844.peg.528

122. MOPS transport via ABC system
   Water [cytosol] + ATP [cytosol] + 3-(n-Morpholino)Propanesulfonic Acid [extracellular] -> proton [cytosol] + hydrogenphosphate [cytosol] + ADP [cytosol] + 3-(n-Morpholino)Propanesulfonic Acid [cytosol]
   Genes: 6666666.58844.peg.3147 and (6666666.58844.peg.3144 or 6666666.58844.peg.3146) and 6666666.58844.peg.3148

123. methanesulfonate transport via ABC system (periplasm)
   Water [cytosol] + ATP [cytosol] + methanesulfonate [extracellular] -> proton [cytosol] + hydrogenphosphate [cytosol] + ADP [cytosol] + methanesulfonate [cytosol]
   Genes: 6666666.58844.peg.3147 and (6666666.58844.peg.3144 or 6666666.58844.peg.3146) and 6666666.58844.peg.3148

124. Nicotinic acid transport by proton symport reversible
   proton [cytosol] + Nicotinate [cytosol] <-> proton [extracellular] + Nicotinate [extracellular]

125. sodium proton antiporter (H:NA is 1:1)
   proton [extracellular] + Sodium [cytosol] <-> proton [cytosol] + Sodium [extracellular]
   Genes: 6666666.58844.peg.4823 or (6666666.58844.peg.682 and (6666666.58844.peg.5328 or 6666666.58844.peg.5030 or 6666666.58844.peg.1054)) or 6666666.58844.peg.5328 or 6666666.58844.peg.5030 or 6666666.58844.peg.1054

126. NH4tb, EC 3.2.1.18
   Ammonium [extracellular] <-> Ammonium [cytosol]
   Genes: 6666666.58844.peg.1512

127. NMN permease
   NMN [extracellular] -> NMN [cytosol]
   Genes: 6666666.58844.peg.523

128. nitrate transport in via proton symport
   proton [extracellular] + Nitrate [extracellular] -> proton [cytosol] + Nitrate [cytosol]
   Genes: 6666666.58844.peg.2466

129. o2 transport (diffusion), EC 3.1.3.5
   O2 [extracellular] <-> O2 [cytosol]

130. fatty acid transport via diffusion
   octadecanoate (n-C18:0) [extracellular] <-> octadecanoate (n-C18:0) [cytosol]

131. Oxalate secretion by diffusion
   oxalate(2-) [cytosol] -> oxalate(2-) [extracellular]

132. Lead (Pb+2) ABC transporter
   Water [cytosol] + ATP [cytosol] + Lead [cytosol] -> proton [cytosol] + hydrogenphosphate [cytosol] + ADP [cytosol] + Lead [extracellular]
   Genes: 6666666.58844.peg.3947 or 6666666.58844.peg.769

133. L-phenylalanine reversible transport via proton symport
   proton [extracellular] + L-phenylalanine [extracellular] <-> proton [cytosol] + L-phenylalanine [cytosol]

134. phosphate transport via ABC system, EC 3.6.3.27
   Water [cytosol] + ATP [cytosol] + hydrogenphosphate [extracellular] -> proton [cytosol] + 2 hydrogenphosphate [cytosol] + ADP [cytosol]
   Genes: 6666666.58844.peg.4560 and (6666666.58844.peg.1073 or 6666666.58844.peg.4562) and (6666666.58844.peg.1074 or 6666666.58844.peg.4561) and (6666666.58844.peg.1072 or 6666666.58844.peg.4563)

135. PIt6b, EC 3.2.1.18
   proton [extracellular] + hydrogenphosphate [extracellular] <-> proton [cytosol] + hydrogenphosphate [cytosol]
   Genes: 6666666.58844.peg.1807

136. PIt7ir
   3 Sodium [extracellular] + hydrogenphosphate [extracellular] -> hydrogenphosphate [cytosol] + 3 Sodium [cytosol]
   Genes: 6666666.58844.peg.1149

137. Pantothenate sodium symporter
   Sodium [extracellular] + (R)-Pantothenate [extracellular] -> Sodium [cytosol] + (R)-Pantothenate [cytosol]
   Genes: 6666666.58844.peg.3740 or 6666666.58844.peg.1591

138. Propionate transport via proton symport reversible
   proton [cytosol] + propionate [cytosol] <-> proton [extracellular] + propionate [extracellular]

139. Diphosphate export via proton symport
   proton [cytosol] + Diphosphate [cytosol] -> proton [extracellular] + Diphosphate [extracellular]
   Genes: 6666666.58844.peg.1807

140. Putrescine-ABC transport, EC 3.6.3.31
   Water [cytosol] + ATP [cytosol] + Putrescine [extracellular] -> proton [cytosol] + hydrogenphosphate [cytosol] + ADP [cytosol] + Putrescine [cytosol]
   Genes: 6666666.58844.peg.1638 and 6666666.58844.peg.1640 and 6666666.58844.peg.1639 and 6666666.58844.peg.1641

141. Ubiquinone-8 uptake via ABC transporter
   Water [cytosol] + ATP [cytosol] + Ubiquinone-8 [extracellular] -> proton [cytosol] + hydrogenphosphate [cytosol] + ADP [cytosol] + Ubiquinone-8 [cytosol]

142. riboflavin transport in via proton symport reversible
   proton [extracellular] + Riboflavin [extracellular] <-> proton [cytosol] + Riboflavin [cytosol]
   Genes: 6666666.58844.peg.1835

143. salicin transport via PEP:Pyr PTS
   Phosphoenolpyruvate [cytosol] + Salicin [extracellular] -> Salicin 6-phosphate [cytosol] + pyruvate [cytosol]
   Genes: 6666666.58844.peg.4340

144. D sorbitol transport via PEPPyr PTS
   Phosphoenolpyruvate [cytosol] + D-glucitol [extracellular] -> pyruvate [cytosol] + D-Sorbitol 6-phosphate [cytosol]
   Genes: 6666666.58844.peg.4340

145. L-serine reversible transport via proton symport
   proton [extracellular] + L-serine [extracellular] <-> proton [cytosol] + L-serine [cytosol]
   Genes: 6666666.58844.peg.1048 or 6666666.58844.peg.3599

146. sulfate transport in via proton symport
   proton [extracellular] + sulfate [extracellular] <-> proton [cytosol] + sulfate [cytosol]
   Genes: 6666666.58844.peg.1253 or 6666666.58844.peg.1009

147. spermidine transport via ABC system, EC 3.6.3.31
   Water [cytosol] + ATP [cytosol] + Spermidine [extracellular] -> proton [cytosol] + hydrogenphosphate [cytosol] + ADP [cytosol] + Spermidine [cytosol]
   Genes: 6666666.58844.peg.1638 and 6666666.58844.peg.1640 and 6666666.58844.peg.1639 and 6666666.58844.peg.1641

148. sucrose transport via PEP:Pyr PTS, EC 2.7.1.69
   Phosphoenolpyruvate [cytosol] + Sucrose [extracellular] -> pyruvate [cytosol] + Sucrose 6-phosphate [cytosol]
   Genes: 6666666.58844.peg.4340 and 6666666.58844.peg.1118 and 6666666.58844.peg.1118

149. sulfoacetate transport via ABC system
   Water [cytosol] + ATP [cytosol] + sulfoacetate [extracellular] -> proton [cytosol] + hydrogenphosphate [cytosol] + ADP [cytosol] + sulfoacetate [cytosol]
   Genes: 6666666.58844.peg.3147 and (6666666.58844.peg.3144 or 6666666.58844.peg.3146) and 6666666.58844.peg.3148

150. taurine transport via ABC system, EC 3.6.3.36
   Water [cytosol] + ATP [cytosol] + Taurine [extracellular] -> proton [cytosol] + hydrogenphosphate [cytosol] + ADP [cytosol] + Taurine [cytosol]
   Genes: 6666666.58844.peg.3147 and (6666666.58844.peg.3144 or 6666666.58844.peg.3146) and 6666666.58844.peg.3148

151. thymidine transport in via proton symport reversible
   proton [extracellular] + Thymidine [extracellular] <-> proton [cytosol] + Thymidine [cytosol]
   Genes: 6666666.58844.peg.5340 or 6666666.58844.peg.5341 or 6666666.58844.peg.653 or 6666666.58844.peg.3206 or 6666666.58844.peg.960 or 6666666.58844.peg.2182 or 6666666.58844.peg.5532

152. L-threonine reversible transport via proton symport
   proton [extracellular] + L-threonine [extracellular] <-> proton [cytosol] + L-threonine [cytosol]

153. trehalose transport via PEP:Pyr PTS, EC 2.7.1.69
   Phosphoenolpyruvate [cytosol] + Trehalose [extracellular] -> pyruvate [cytosol] + alpha,alpha-Trehalose 6-phosphate [cytosol]
   Genes: 6666666.58844.peg.987 and 6666666.58844.peg.4340 and 6666666.58844.peg.987

154. tetradecanoate (transport)
   tetradecanoate (n-C14:0) [extracellular] <-> tetradecanoate (n-C14:0) [cytosol]

155. L-tyrosine reversible transport via proton symport
   proton [extracellular] + L-tyrosine [extracellular] <-> proton [cytosol] + L-tyrosine [cytosol]

156. uracil transport in via proton symport
   proton [extracellular] + uracil [extracellular] -> proton [cytosol] + uracil [cytosol]
   Genes: 6666666.58844.peg.4105

157. Urea transport via facilitate diffusion, EC 2.7.4.14
   Urea [extracellular] <-> Urea [cytosol]

158. uridine transport in via proton symport reversible
   proton [extracellular] + Uridine [extracellular] <-> proton [cytosol] + Uridine [cytosol]
   Genes: 6666666.58844.peg.5340 or 6666666.58844.peg.5341 or 6666666.58844.peg.653 or 6666666.58844.peg.3206 or 6666666.58844.peg.960 or 6666666.58844.peg.2182 or 6666666.58844.peg.5532

159. L-valine transport via ABC system
   Water [cytosol] + ATP [cytosol] + L-valine [extracellular] -> proton [cytosol] + hydrogenphosphate [cytosol] + ADP [cytosol] + L-valine [cytosol]
   Genes: 6666666.58844.peg.2210 or 6666666.58844.peg.2214 or 6666666.58844.peg.2212 or 6666666.58844.peg.2213 or 6666666.58844.peg.2211

160. L-valine reversible transport via proton symport
   proton [extracellular] + L-valine [extracellular] <-> proton [cytosol] + L-valine [cytosol]
   Genes: 6666666.58844.peg.1045 or 6666666.58844.peg.2195 or 6666666.58844.peg.4832 or 6666666.58844.peg.1166 or 6666666.58844.peg.2342 or 6666666.58844.peg.1796

161. xanthine transport in via proton symport
   proton [extracellular] + Xanthine [extracellular] -> proton [cytosol] + Xanthine [cytosol]
   Genes: 6666666.58844.peg.5699 or 6666666.58844.peg.4786 or 6666666.58844.peg.1925

162. Major Facilitator(MFS) TCDB:2.A.18.6.3
   Sodium [extracellular] + L-glutamate(1-) [extracellular] -> L-glutamate(1-) [cytosol] + Sodium [cytosol]
   Genes: 6666666.58844.peg.5509 or 6666666.58844.peg.1743

163. Major Facilitator(MFS) TCDB:2.A.1.14.6
   Chloride [extracellular] <-> Chloride [cytosol]
   Genes: 6666666.58844.peg.5711

164. Aspartate transport via proton symport (2 H)
   2 proton [extracellular] + L-aspartate(1-) [extracellular] <-> 2 proton [cytosol] + L-aspartate(1-) [cytosol]
   Genes: 6666666.58844.peg.3782

165. diffusion of aspartate into blood
   L-aspartate(1-) [cytosol] -> L-aspartate(1-) [extracellular]
   Genes: 6666666.58844.peg.2100 or 6666666.58844.peg.1787

166. Copper transport via ABC system, EC 3.6.3.4
   Water [cytosol] + ATP [cytosol] + Cu2+ [extracellular] -> proton [cytosol] + hydrogenphosphate [cytosol] + ADP [cytosol] + Cu2+ [cytosol]
   Genes: 6666666.58844.peg.3947 or 6666666.58844.peg.769

167. Copper export via ATPase, EC 3.6.3, 3.6.3.4
   Water [cytosol] + ATP [cytosol] + Cu2+ [cytosol] -> proton [cytosol] + hydrogenphosphate [cytosol] + ADP [cytosol] + Cu2+ [extracellular]
   Genes: 6666666.58844.peg.3947 or 6666666.58844.peg.769

168. L-lysine reversible transport via proton symport
   proton [extracellular] + L-lysinium(1+) [extracellular] <-> proton [cytosol] + L-lysinium(1+) [cytosol]
   Genes: 6666666.58844.peg.3281

169. L-lysine transport out via proton antiport (cytoplasm to extracellular)
   proton [extracellular] + L-lysinium(1+) [cytosol] -> proton [cytosol] + L-lysinium(1+) [extracellular]
   Genes: 6666666.58844.peg.2723 or 6666666.58844.peg.2265 or 6666666.58844.peg.1954

170. malate-H+/na1[c]-lactate antiporter
   2 proton [extracellular] + Sodium [cytosol] + (S)-malate(2-) [extracellular] + (S)-lactate [cytosol] <-> 2 proton [cytosol] + Sodium [extracellular] + (S)-lactate [extracellular] + (S)-malate(2-) [cytosol]
   Genes: 6666666.58844.peg.2074

171. L-lactate reversible transport via proton symport irreversible
   proton [extracellular] + (S)-lactate [extracellular] -> proton [cytosol] + (S)-lactate [cytosol]
   Genes: 6666666.58844.peg.1601 or 6666666.58844.peg.966 or 6666666.58844.peg.5524

172. Na+ lactate / malate H+ antiporter
   proton [cytosol] + Sodium [extracellular] + (R)-lactate [extracellular] + (S)-malate(2-) [cytosol] <-> proton [extracellular] + Sodium [cytosol] + (S)-malate(2-) [extracellular] + (R)-lactate [cytosol]
   Genes: 6666666.58844.peg.2074

173. na1[c]/malate symporter
   Sodium [extracellular] + (S)-malate(2-) [extracellular] <-> Sodium [cytosol] + (S)-malate(2-) [cytosol]
   Genes: 6666666.58844.peg.2074

174. Malate transport via proton symport (2 H)
   2 proton [extracellular] + (S)-malate(2-) [extracellular] -> 2 proton [cytosol] + (S)-malate(2-) [cytosol]
   Genes: 6666666.58844.peg.3782

175. magnesium transport via ABC system, EC 3.6.3.2
   Water [cytosol] + ATP [cytosol] + magnesium [extracellular] -> proton [cytosol] + hydrogenphosphate [cytosol] + ADP [cytosol] + magnesium [cytosol]

176. magnesium transport in/out via permease (no H+)
   magnesium [cytosol] <-> magnesium [extracellular]
   Genes: 6666666.58844.peg.3361 or 6666666.58844.peg.4378 or 6666666.58844.peg.2330

177. nitrite transport in via proton symport, reversible
   proton [extracellular] + Nitrite [extracellular] <-> proton [cytosol] + Nitrite [cytosol]
   Genes: 6666666.58844.peg.2466 or 6666666.58844.peg.1660

178. nitrate transport in via nitrite antiport
   Nitrate [extracellular] + Nitrite [cytosol] -> Nitrite [extracellular] + Nitrate [cytosol]

179. L-proline reversible transport via proton symport
   proton [extracellular] + L-proline [extracellular] <-> proton [cytosol] + L-proline [cytosol]
   Genes: 6666666.58844.peg.3234

180. L-proline export via diffusion
   L-proline [cytosol] -> L-proline [extracellular]
   Genes: 6666666.58844.peg.3234

181. D-ribose transport out via ABC system
   Water [cytosol] + ATP [cytosol] + D-ribose [cytosol] -> proton [cytosol] + hydrogenphosphate [cytosol] + ADP [cytosol] + D-ribose [extracellular]
   Genes: 6666666.58844.peg.1025 and (6666666.58844.peg.3397 or 6666666.58844.peg.1110 or 6666666.58844.peg.1023) and (6666666.58844.peg.1024 or 6666666.58844.peg.1109) and 6666666.58844.peg.1022

182. D-ribose transport via ABC system, EC 3.6.3.17
   Water [cytosol] + ATP [cytosol] + D-ribose [extracellular] -> proton [cytosol] + hydrogenphosphate [cytosol] + ADP [cytosol] + D-ribose [cytosol]
   Genes: 6666666.58844.peg.1025 and (6666666.58844.peg.3397 or 6666666.58844.peg.1110 or 6666666.58844.peg.1023) and (6666666.58844.peg.1024 or 6666666.58844.peg.1109) and 6666666.58844.peg.1022

183. Succinate transport via diffusion
   Succinate [cytosol] <-> Succinate [extracellular]

184. succinate transport via proton symport (2 H)
   2 proton [extracellular] + Succinate [extracellular] -> 2 proton [cytosol] + Succinate [cytosol]
   Genes: 6666666.58844.peg.3782

Subsystem: Transport, extracellular